One subsystem of filtered-Reactions.tbl (DriesClose/Validation-PaRMMoSaHN), a genome-scale metabolic model of an organism or community that the file does not name: 9 reactions and 2 genes.

1. 4-Hydroxycinnamyl aldehyde:NADP+ oxidoreductase (CoA-hydroxycinnamoylating), EC 1.2.1.44
   H+ + NADPH + 4-Coumaroyl-CoA <-> NADP + CoA + p-Coumaraldehyde  (cytosol)
   Genes: MAHDIM_08260

2. Caffeic aldehyde:NADP+ oxidoreductase (CoA-caffeoylating), EC 1.2.1.44
   NADP + CoA + Caffeyl aldehyde <-> H+ + NADPH + Caffeoyl-CoA  (cytosol)
   Genes: MAHDIM_08260

3. S-Adenosyl-L-methionine:caffeoyl-CoA 3-O-methyltransferase, EC 2.1.1.104
   S-Adenosyl-L-methionine + Caffeoyl-CoA <-> H+ + S-Adenosyl-homocysteine + Feruloyl-CoA  (cytosol)
   Genes: MAHDIM_09730

4. S-adenosyl-L-methionine:caffeoyl-CoA 3-O-methyltransferase, EC 2.1.1.104
   S-Adenosyl-L-methionine + 5-Hydroxyferuloyl-CoA <-> 2 H+ + S-Adenosyl-homocysteine + Sinapoyl-CoA  (cytosol)
   Genes: MAHDIM_09730

5. sinapoyl aldehyde:NADP+ oxidoreductase (CoA-sinapoylating), EC 1.2.1.44
   H+ + NADPH + Sinapoyl-CoA <-> NADP + CoA + Sinapaldehyde  (cytosol)
   Genes: MAHDIM_08260

6. Coniferyl aldehyde:NADP+ oxidoreductase (CoA-feruloylating), EC 1.2.1.44
   NADP + CoA + Ferulaldehyde <-> H+ + NADPH + Feruloyl-CoA  (cytosol)
   Genes: MAHDIM_08260

7. Ferulate:CoA ligase (AMP-forming), EC 6.2.1.34
   ATP + CoA + Ferulate -> PPi + H+ + AMP + Feruloyl-CoA  (cytosol)

8. cinnamaldehyde:NADP+ oxidoreductase (CoA-cinnamoylating), EC 1.2.1.44
   NADP + CoA + Cinnamaldehyde <-> H+ + NADPH + Cinnamoyl-CoA  (cytosol)
   Genes: MAHDIM_08260

9. cinnamaldehyde:NADP+ oxidoreductase (CoA-cinnamoylating), EC 1.2.1.44
   NADPH + 5-Hydroxyferuloyl-CoA <-> NADP + CoA + 5-Hydroxyconiferaldehyde  (cytosol)
   Genes: MAHDIM_08260

Genes: MAHDIM_08260, MAHDIM_09730

Subsystem: phenylpropanoid biosynthesis